SRR22360839_bin.3 (ParkinsonLab/Chicken_microbiome): tRNA charging
Organism: an organism or community that the file does not name
4 reactions and 5 genes.

1. L-Cysteine:tRNA(Cys) ligase (AMP-forming), EC 6.1.1.16
   ATP + L-Cysteine + tRNA(Cys) ⇌ PPi + H+ + AMP + L-Cysteinyl-tRNA(Cys)  (cytosol)
   Genes: k141_120486_219_1628

2. L-Glutamine:tRNA(Gln) ligase (AMP-forming), EC 6.1.1.18
   ATP + L-Glutamine + tRNA(Gln) ⇌ PPi + H+ + AMP + Gln-tRNA(Gln)  (cytosol)
   Genes: k141_68483_206_1834

3. L-Isoleucine:tRNA(Ile) ligase (AMP-forming), EC 6.1.1.5
   ATP + L-Isoleucine + tRNA(Ile) → PPi + H+ + AMP + L-Isoleucyl-tRNA(Ile)  (cytosol)
   Genes: k141_80171_3_2231

4. L-Aspartate:tRNA(Asp) ligase (AMP-forming), EC 6.1.1.23
   ATP + L-Aspartate + tRNA(Asp) ⇌ PPi + H+ + AMP + L-Aspartyl-tRNA(Asp)  (cytosol)
   Genes: k141_5125_258_1541 or k141_93593_235_1980